Phenylalanine metabolism in Chloroflexus aurantiacus (strain ATCC 29364 / DSM 637 / Y-400-fl)
Subsystem of Path2Models BMID000000140650, a genome-scale metabolic model of Chloroflexus aurantiacus (strain ATCC 29364 / DSM 637 / Y-400-fl). It holds 21 reactions and 27 genes.
The model assigns no subsystems; reactions are grouped by the KEGG pathway of their KEGG reaction, so a group may be only a fragment of its pathway. Arrows are two-way because the pipeline did not curate directions.

reaction | equation | compartment | EC | gene rule | PMID
MNXR4257_i: L-phenylalanine carboxy-lyase (phenylethylamine-forming) | H(+) + L-phenylalanine <=> CO(2) + phenylethylamine | intracellular | 4.1.1.28, 4.1.1.53 | Chy400_3078 | -
MNXR4405_i: Phenylpyruvate:oxygen oxidoreductase (hydroxylating,decarboxylating) | CO(2) + (2-hydroxyphenyl)acetate <=> keto-phenylpyruvate + dioxygen | intracellular | 1.13.11.27 | Chy400_0872 or MetaCyc_GHIY_883_MONOMER | -
MNXR4149_i: Phenethylamine:oxygen oxidoreductase (deaminating) | H2O + dioxygen + phenylethylamine <=> NH4(+) + hydrogen peroxide + phenylacetaldehyde | intracellular | 1.4.3.21, 1.4.3.22, 1.4.3.4, 1.4.3.6 | Chy400_1500 or MetaCyc_GHIY_2459_MONOMER | -
MNXR706_i: 2-phenylacetamide amidohydrolase | H(+) + H2O + 2-phenylacetamide <=> H(+) + NH4(+) + phenylacetate | intracellular | 3.5.1.4 | Chy400_0639 or Chy400_1737 | -
MNXR7121_i: L-phenylalanine:NAD+ oxidoreductase (deaminating) | H2O + NAD(+) + L-phenylalanine <=> H(+) + NADH(2-) + NH4(+) + keto-phenylpyruvate | intracellular | 1.4.1.20, 1.4.1.9 | Chy400_1283 or Chy400_2086 or Chy400_2542 | -
MNXR1169_i: trans-cinnamate,NADH:oxygen oxidoreductase (2,3-hydroxylating) | H(+) + NADH(2-) + dioxygen + (2E)-3-phenylprop-2-enoate <=> (2E)-3-(cis-5,6-dihydroxycyclohexa-1,3-dien-1-yl)prop-2-enoate + NAD(+) | intracellular | 1.14.12.19 | Chy400_0760 or Chy400_3755 | -
MNXR4410_i: 3-phenylpropanoate,NADH:oxygen oxidoreductase (2,3-hydroxylating) | H(+) + NADH(2-) + 3-phenylpropionate + dioxygen <=> 3-(cis-5,6-dihydroxycyclohexa-1,3-dienyl)propanoate + NAD(+) | intracellular | 1.14.12.19 | Chy400_0760 or Chy400_3755 | -
MNXR353_i: acetaldehyde:NAD+ oxidoreductase (CoA-acetylating) | H(+) + NADH(2-) + acetyl-CoA(4-) <=> CoA + acetaldehyde + NAD(+) | intracellular | 1.2.1.10 | Chy400_1472 or MetaCyc_GHIY_635_MONOMER or MetaCyc_GHIY_1491_MONOMER or MetaCyc_GHIY_1497_MONOMER or MetaCyc_GHIY_1936_MONOMER or MetaCyc_GHIY_3647_MONOMER | -
MNXR2997_i: 4-hydroxy-2-oxopentanoate pyruvate-lyase (acetaldehyde-forming) | pyruvate + acetaldehyde <=> 4-hydroxy-2-oxopentanoate | intracellular | 4.1.3.39 | Chy400_1473 or MetaCyc_GHIY_1492_MONOMER | -
MNXR60328_i: (S)-3-hydroxyacyl-CoA:NAD+ oxidoreductase | H(+) + NADH(2-) + 3-oxoadipyl-CoA(5-) <=> 3-hydroxyadipyl-CoA + NAD(+) | intracellular | 1.1.1.157, 1.1.1.35 | MetaCyc_GHIY_3526_MONOMER | -
MNXR60329_i: (3S)-3-hydroxyacyl-CoA hydro-lyase | H2O + 2,3-didehydroadipoyl-CoA <=> 3-hydroxyadipyl-CoA | intracellular | 4.2.1.17 | Chy400_0108 | -
MNXR10200_i: L-Phenylalanine:oxygen oxidoreductase (deaminating) | H2O + dioxygen + L-phenylalanine <=> NH4(+) + keto-phenylpyruvate + hydrogen peroxide | intracellular | 1.4.3.2 | Chy400_1283 or Chy400_2086 or Chy400_2542 | -
MNXR32168_i: L-Phenylalanine:2-oxoglutarate aminotransferase | 2-oxoglutarate + L-phenylalanine <=> keto-phenylpyruvate + L-glutamate | intracellular | 2.6.1.1, 2.6.1.24, 2.6.1.42, 2.6.1.5, 2.6.1.57, 2.6.1.58, 2.6.1.60, 2.6.1.7, 2.6.1.9 | Chy400_1283 or Chy400_2086 or Chy400_2542 | -
MNXR8072_i: L-phenylalanine:pyruvate aminotransferase | pyruvate + L-phenylalanine <=> keto-phenylpyruvate + L-alanine zwitterion | intracellular | 2.6.1.58 | Chy400_1283 or Chy400_2086 or Chy400_2542 | -
MNXR4073_i: Phenylacetate:CoA ligase | diphosphate(3-) + AMP + phenylacetyl-CoA(4-) <=> CoA + ATP + phenylacetate | intracellular | 6.2.1.-, 6.2.1.30 | Chy400_1182 or Chy400_2293 | -
MNXR4243_i: L-Phenylalanine,tetrahydrobiopterin:oxygen oxidoreductase (4-hydroxylating) | 5,6,7,8-tetrahydrobiopterin + dioxygen + L-phenylalanine <=> H2O + D-erythro-7,8-dihydrobiopterin + L-tyrosine zwitterion | intracellular | 1.14.16.1 | Chy400_3030 | -
MNXR19040_i: phenylacetyl-CoA:oxygen oxidoreductase (1,2-epoxidizing) | H2O + 2-(1,2-epoxy-1,2-dihydrophenyl)acetyl-CoA + NADP(+) <=> H(+) + dioxygen + phenylacetyl-CoA(4-) + NADPH | intracellular | 1.14.13.149 | - | -
MNXR209_i: Succinyl-CoA:acetyl-CoA C-acyltransferase | CoA + 3-oxoadipyl-CoA(5-) <=> acetyl-CoA(4-) + succinyl-CoA(5-) | intracellular | 2.3.1.-, 2.3.1.16, 2.3.1.174 | Chy400_3476 | -
MNXR61239_i: 2-oxepin-2(3H)-ylideneacetyl-CoA hydrolyase | H2O + oxepin-CoA <=> 3-oxo-5,6-dehydrosuberyl-CoA semialdehyde | intracellular | 3.7.1.16 | - | -
MNXR61234_i: 3-oxo-5,6-dehydrosuberyl-CoA semialdehyde:NADP+ oxidoreductase | H2O + 3-oxo-5,6-dehydrosuberyl-CoA semialdehyde + NADP(+) <=> 2 H(+) + 3-oxo-5,6-dehydrosuberyl-CoA + NADPH | intracellular | 1.17.1.7 | - | -
MNXR19039_i: 2-(1,2-epoxy-1,2-dihydrophenyl)acetyl-CoA isomerase | oxepin-CoA <=> 2-(1,2-epoxy-1,2-dihydrophenyl)acetyl-CoA | intracellular | 5.3.3.18 | MetaCyc_GHIY_109_MONOMER | -